Cecum.out.p_ctg.gfa.seq.fa.len.linear.fa.bin.762 (ParkinsonLab/ChickenGIT_modeling), a genome-scale metabolic model of an organism or community that the file does not name: subsystems with one or two reactions (part 1 of 2)

PWY2B4Q-9
- H2O + ATP -> Phosphate + H+ + ADP in the cytosol. ATP phosphohydrolase (protein-secreting) (EC 7.6.2.2, 3.6.3.44), encoded by sequence_2_769009_770397 or sequence_2_984646_986259.

arsenate detoxification III (mycothiol)
- H2O + ATP -> Phosphate + H+ + ADP in the cytosol. ATP phosphohydrolase (protein-secreting) (EC 7.6.2.2, 3.6.3.44), encoded by sequence_2_769009_770397 or sequence_2_984646_986259.
- H2O [cytosol] + ATP [cytosol] + fe3 [extracellular space] -> Phosphate [cytosol] + H+ [cytosol] + ADP [cytosol] + fe3 [cytosol]. ATP phosphohydrolase (ferric-ion-transporting) (EC 3.6.3.30, 7.2.2.e), encoded by sequence_1_806252_808579 or sequence_2_261873_263318 or sequence_2_884578_885963.

pyrimidine deoxyribonucleotides de novo biosynthesis III
- H2O + ATP -> Phosphate + H+ + ADP in the cytosol. ATP phosphohydrolase (protein-secreting) (EC 7.6.2.2, 3.6.3.44), encoded by sequence_2_769009_770397 or sequence_2_984646_986259.

oleandomycin activation/inactivation
- H2O + ATP -> Phosphate + H+ + ADP in the cytosol. ATP phosphohydrolase (protein-secreting) (EC 7.6.2.2, 3.6.3.44), encoded by sequence_2_769009_770397 or sequence_2_984646_986259.
- H2O [cytosol] + ATP [cytosol] + Puromycin [cytosol] -> Phosphate [cytosol] + H+ [cytosol] + ADP [cytosol] + Puromycin [extracellular space]. xenobiotic-transporting ATPase (EC 7.6.2.2, 3.6.3.44), encoded by sequence_2_769009_770397 or sequence_2_984646_986259.

pyrimidine deoxyribonucleotides de novo biosynthesis I
- H2O + ATP -> Phosphate + H+ + ADP in the cytosol. ATP phosphohydrolase (protein-secreting) (EC 7.6.2.2, 3.6.3.44), encoded by sequence_2_769009_770397 or sequence_2_984646_986259.

pyrimidine deoxyribonucleotides biosynthesis from CTP
- H2O + ATP -> Phosphate + H+ + ADP in the cytosol. ATP phosphohydrolase (protein-secreting) (EC 7.6.2.2, 3.6.3.44), encoded by sequence_2_769009_770397 or sequence_2_984646_986259.

poly(ribitol phosphate) wall teichoic acid biosynthesis I (B. subtilis)
- H2O + ATP -> Phosphate + H+ + ADP in the cytosol. ATP phosphohydrolase (protein-secreting) (EC 7.6.2.2, 3.6.3.44), encoded by sequence_2_769009_770397 or sequence_2_984646_986259.

poly(ribitol phosphate) wall teichoic acid biosynthesis II (S. aureus)
- H2O + ATP -> Phosphate + H+ + ADP in the cytosol. ATP phosphohydrolase (protein-secreting) (EC 7.6.2.2, 3.6.3.44), encoded by sequence_2_769009_770397 or sequence_2_984646_986259.

poly(3-O-beta-D-glucopyranosyl-N-acetylgalactosamine 1-phosphate) wall teichoic acid biosynthesis
- H2O + ATP -> Phosphate + H+ + ADP in the cytosol. ATP phosphohydrolase (protein-secreting) (EC 7.6.2.2, 3.6.3.44), encoded by sequence_2_769009_770397 or sequence_2_984646_986259.

ATP biosynthesis
- H2O + ATP -> Phosphate + H+ + ADP in the cytosol. ATP phosphohydrolase (protein-secreting) (EC 7.6.2.2, 3.6.3.44), encoded by sequence_2_769009_770397 or sequence_2_984646_986259.

arsenate detoxification II
- H2O + ATP -> Phosphate + H+ + ADP in the cytosol. ATP phosphohydrolase (protein-secreting) (EC 7.6.2.2, 3.6.3.44), encoded by sequence_2_769009_770397 or sequence_2_984646_986259.
- H2O [cytosol] + ATP [cytosol] + fe3 [extracellular space] -> Phosphate [cytosol] + H+ [cytosol] + ADP [cytosol] + fe3 [cytosol]. ATP phosphohydrolase (ferric-ion-transporting) (EC 3.6.3.30, 7.2.2.e), encoded by sequence_1_806252_808579 or sequence_2_261873_263318 or sequence_2_884578_885963.

molybdenum cofactor biosynthesis
- H2O + ATP -> Phosphate + H+ + ADP in the cytosol. ATP phosphohydrolase (protein-secreting) (EC 7.6.2.2, 3.6.3.44), encoded by sequence_2_769009_770397 or sequence_2_984646_986259.
- H2O [cytosol] + ATP [cytosol] + Mn2+ [extracellular space] -> Phosphate [cytosol] + H+ [cytosol] + ADP [cytosol] + Mn2+ [cytosol]. ABC-type manganese permease complex (EC 3.6.3.35, 3.A.1.15.-, 7.2.2.c), encoded by sequence_1_699736_702393.

roxarsone degradation I
- H2O + ATP -> Phosphate + H+ + ADP in the cytosol. ATP phosphohydrolase (protein-secreting) (EC 7.6.2.2, 3.6.3.44), encoded by sequence_2_769009_770397 or sequence_2_984646_986259.
- H2O [cytosol] + ATP [cytosol] + fe3 [extracellular space] -> Phosphate [cytosol] + H+ [cytosol] + ADP [cytosol] + fe3 [cytosol]. ATP phosphohydrolase (ferric-ion-transporting) (EC 3.6.3.30, 7.2.2.e), encoded by sequence_1_806252_808579 or sequence_2_261873_263318 or sequence_2_884578_885963.

PWY-8421
- H2O + ATP -> Phosphate + H+ + ADP in the cytosol. ATP phosphohydrolase (protein-secreting) (EC 7.6.2.2, 3.6.3.44), encoded by sequence_2_769009_770397 or sequence_2_984646_986259.

PWY-8422
- H2O + ATP -> Phosphate + H+ + ADP in the cytosol. ATP phosphohydrolase (protein-secreting) (EC 7.6.2.2, 3.6.3.44), encoded by sequence_2_769009_770397 or sequence_2_984646_986259.

PWY-8423
- H2O + ATP -> Phosphate + H+ + ADP in the cytosol. ATP phosphohydrolase (protein-secreting) (EC 7.6.2.2, 3.6.3.44), encoded by sequence_2_769009_770397 or sequence_2_984646_986259.

poly(glycerol phosphate) wall teichoic acid biosynthesis
- H2O + ATP -> Phosphate + H+ + ADP in the cytosol. ATP phosphohydrolase (protein-secreting) (EC 7.6.2.2, 3.6.3.44), encoded by sequence_2_769009_770397 or sequence_2_984646_986259.

PI-ABC-TRANS
- H2O + ATP -> Phosphate + H+ + ADP in the cytosol. ATP phosphohydrolase (protein-secreting) (EC 7.6.2.2, 3.6.3.44), encoded by sequence_2_769009_770397 or sequence_2_984646_986259.
- H2O [cytosol] + ATP [cytosol] + Phosphate [extracellular space] -> 2 Phosphate [cytosol] + H+ [cytosol] + ADP [cytosol]. phosphate-transporting ATPase (EC 3.6.3.27, 3.A.1.7.-, 7.3.2.1), encoded by sequence_1_734064_735074.

NA-F0F1ATPSYN
- H2O + ATP -> Phosphate + H+ + ADP in the cytosol. ATP phosphohydrolase (protein-secreting) (EC 7.6.2.2, 3.6.3.44), encoded by sequence_2_769009_770397 or sequence_2_984646_986259.

adenosine ribonucleotides de novo biosynthesis
- H+ + ATP + AMP <-> 2 ADP in the cytosol. ATP:AMP phosphotransferase (EC 2.7.4.3), encoded by sequence_1_675421_676077.
- H+ + ATP + dAMP <-> ADP + dADP in the cytosol. ATP:dAMP phosphotransferase (EC 2.7.4.3), encoded by sequence_1_675421_676077.

guadinomine B biosynthesis
- H2O + 2 ATP + CO2 + NH3 -> Phosphate + 3 H+ + 2 ADP + Carbamoylphosphate in the cytosol. Carbon-dioxide:ammonia ligase (ADP-forming,carbamate-phosphorylating) (EC 6.3.4.16, 2.7.2.5), encoded by sequence_2_478127_481270.

L-methionine degradation I (to L-homocysteine)
- H2O + ATP + L-Methionine -> PPi + Phosphate + H+ + S-Adenosyl-L-methionine in the cytosol. ATP:L-methionine S-adenosyltransferase (EC 2.5.1.6, 2.4.2.13), encoded by sequence_2_1117132_1116002.
- H2O + ATP + Selenomethionine -> PPi + Phosphate + H+ + Se-Adenosylselenomethionine in the cytosol. ATP:L-selenomethione S-adenosyltransferase (EC 2.5.1.6, 2.4.2.13), encoded by sequence_2_1117132_1116002.

S-adenosyl-L-methionine cycle II
- H2O + ATP + L-Methionine -> PPi + Phosphate + H+ + S-Adenosyl-L-methionine in the cytosol. ATP:L-methionine S-adenosyltransferase (EC 2.5.1.6, 2.4.2.13), encoded by sequence_2_1117132_1116002.
- H2O + ATP + Selenomethionine -> PPi + Phosphate + H+ + Se-Adenosylselenomethionine in the cytosol. ATP:L-selenomethione S-adenosyltransferase (EC 2.5.1.6, 2.4.2.13), encoded by sequence_2_1117132_1116002.

S-adenosyl-L-methionine salvage I
- H2O + ATP + L-Methionine -> PPi + Phosphate + H+ + S-Adenosyl-L-methionine in the cytosol. ATP:L-methionine S-adenosyltransferase (EC 2.5.1.6, 2.4.2.13), encoded by sequence_2_1117132_1116002.
- H2O + ATP + Selenomethionine -> PPi + Phosphate + H+ + Se-Adenosylselenomethionine in the cytosol. ATP:L-selenomethione S-adenosyltransferase (EC 2.5.1.6, 2.4.2.13), encoded by sequence_2_1117132_1116002.

S-adenosyl-L-methionine biosynthesis
- H2O + ATP + L-Methionine -> PPi + Phosphate + H+ + S-Adenosyl-L-methionine in the cytosol. ATP:L-methionine S-adenosyltransferase (EC 2.5.1.6, 2.4.2.13), encoded by sequence_2_1117132_1116002.
- H2O + ATP + Selenomethionine -> PPi + Phosphate + H+ + Se-Adenosylselenomethionine in the cytosol. ATP:L-selenomethione S-adenosyltransferase (EC 2.5.1.6, 2.4.2.13), encoded by sequence_2_1117132_1116002.

PWY-6151-GS
- H2O + ATP + L-Methionine -> PPi + Phosphate + H+ + S-Adenosyl-L-methionine in the cytosol. ATP:L-methionine S-adenosyltransferase (EC 2.5.1.6, 2.4.2.13), encoded by sequence_2_1117132_1116002.
- H2O + ATP + Selenomethionine -> PPi + Phosphate + H+ + Se-Adenosylselenomethionine in the cytosol. ATP:L-selenomethione S-adenosyltransferase (EC 2.5.1.6, 2.4.2.13), encoded by sequence_2_1117132_1116002.

reductive monocarboxylic acid cycle
- Pyruvate + CoA -> Acetyl-CoA + Formate in the cytosol. Acetyl-CoA:formate C-acetyltransferase (EC 2.3.1.54), encoded by sequence_2_283363_281141.
- CoA + 2-Oxobutyrate -> Formate + Propionyl-CoA in the cytosol. propanoyl-CoA:formate C-propanoyltransferase (EC 2.3.1.54), encoded by sequence_2_283363_281141.

L-isoleucine biosynthesis I (from threonine)
- L-Serine -> NH3 + Pyruvate in the cytosol. L-serine ammonia-lyase (EC 4.3.1.17, 4.2.1.13), no gene assigned.

2-aminoethylphosphonate degradation I
- CoA + NAD + Acetaldehyde <-> H+ + Acetyl-CoA + NADH in the cytosol. acetaldehyde:NAD+ oxidoreductase (CoA-acetylating) (EC 1.2.1.10), encoded by sequence_1_340861_343416.
- CoA + NAD + Butanal <-> H+ + NADH + Butyryl-CoA in the cytosol. butanal:NAD+ oxidoreductase (CoA-acylating) (EC 1.2.1.57), encoded by sequence_1_340822_343404.

2-hydroxypenta-2,4-dienoate degradation
- CoA + NAD + Acetaldehyde <-> H+ + Acetyl-CoA + NADH in the cytosol. acetaldehyde:NAD+ oxidoreductase (CoA-acetylating) (EC 1.2.1.10), encoded by sequence_1_340861_343416.
- CoA + NAD + Butanal <-> H+ + NADH + Butyryl-CoA in the cytosol. butanal:NAD+ oxidoreductase (CoA-acylating) (EC 1.2.1.57), encoded by sequence_1_340822_343404.

L-threonine degradation IV
- CoA + NAD + Acetaldehyde <-> H+ + Acetyl-CoA + NADH in the cytosol. acetaldehyde:NAD+ oxidoreductase (CoA-acetylating) (EC 1.2.1.10), encoded by sequence_1_340861_343416.
- CoA + NAD + Butanal <-> H+ + NADH + Butyryl-CoA in the cytosol. butanal:NAD+ oxidoreductase (CoA-acylating) (EC 1.2.1.57), encoded by sequence_1_340822_343404.

triethylamine degradation
- CoA + NAD + Acetaldehyde <-> H+ + Acetyl-CoA + NADH in the cytosol. acetaldehyde:NAD+ oxidoreductase (CoA-acetylating) (EC 1.2.1.10), encoded by sequence_1_340861_343416.
- CoA + NAD + Butanal <-> H+ + NADH + Butyryl-CoA in the cytosol. butanal:NAD+ oxidoreductase (CoA-acylating) (EC 1.2.1.57), encoded by sequence_1_340822_343404.

2-deoxy-D-ribose degradation I
- CoA + NAD + Acetaldehyde <-> H+ + Acetyl-CoA + NADH in the cytosol. acetaldehyde:NAD+ oxidoreductase (CoA-acetylating) (EC 1.2.1.10), encoded by sequence_1_340861_343416.
- CoA + NAD + Butanal <-> H+ + NADH + Butyryl-CoA in the cytosol. butanal:NAD+ oxidoreductase (CoA-acylating) (EC 1.2.1.57), encoded by sequence_1_340822_343404.

sulfoacetaldehyde degradation IV
- CoA + NAD + Acetaldehyde <-> H+ + Acetyl-CoA + NADH in the cytosol. acetaldehyde:NAD+ oxidoreductase (CoA-acetylating) (EC 1.2.1.10), encoded by sequence_1_340861_343416.
- CoA + NAD + Butanal <-> H+ + NADH + Butyryl-CoA in the cytosol. butanal:NAD+ oxidoreductase (CoA-acylating) (EC 1.2.1.57), encoded by sequence_1_340822_343404.

L-lysine fermentation to acetate and butanoate
- Phosphate + Acetyl-CoA <-> CoA + Acetylphosphate in the cytosol. acetyl-CoA:phosphate acetyltransferase (EC 2.3.1.8), encoded by sequence_2_723036_724025.
- ATP + Acetate <-> ADP + Acetylphosphate in the cytosol. ATP:acetate phosphotransferase (EC 2.7.2.1), encoded by sequence_2_724194_725384 or sequence_2_725713_726882 or sequence_2_727138_728304.

gallate degradation III (anaerobic)
- Phosphate + Acetyl-CoA <-> CoA + Acetylphosphate in the cytosol. acetyl-CoA:phosphate acetyltransferase (EC 2.3.1.8), encoded by sequence_2_723036_724025.
- ATP + Acetate <-> ADP + Acetylphosphate in the cytosol. ATP:acetate phosphotransferase (EC 2.7.2.1), encoded by sequence_2_724194_725384 or sequence_2_725713_726882 or sequence_2_727138_728304.

acetate and ATP formation from acetyl-CoA I
- Phosphate + Acetyl-CoA <-> CoA + Acetylphosphate in the cytosol. acetyl-CoA:phosphate acetyltransferase (EC 2.3.1.8), encoded by sequence_2_723036_724025.
- ATP + Acetate <-> ADP + Acetylphosphate in the cytosol. ATP:acetate phosphotransferase (EC 2.7.2.1), encoded by sequence_2_724194_725384 or sequence_2_725713_726882 or sequence_2_727138_728304.

sulfoacetaldehyde degradation I
- Phosphate + Acetyl-CoA <-> CoA + Acetylphosphate in the cytosol. acetyl-CoA:phosphate acetyltransferase (EC 2.3.1.8), encoded by sequence_2_723036_724025.

pyruvate fermentation to acetate II
- Phosphate + Acetyl-CoA <-> CoA + Acetylphosphate in the cytosol. acetyl-CoA:phosphate acetyltransferase (EC 2.3.1.8), encoded by sequence_2_723036_724025.
- ATP + Acetate <-> ADP + Acetylphosphate in the cytosol. ATP:acetate phosphotransferase (EC 2.7.2.1), encoded by sequence_2_724194_725384 or sequence_2_725713_726882 or sequence_2_727138_728304.

sulfolactate degradation II
- Phosphate + Acetyl-CoA <-> CoA + Acetylphosphate in the cytosol. acetyl-CoA:phosphate acetyltransferase (EC 2.3.1.8), encoded by sequence_2_723036_724025.

lactate fermentation to acetate, CO2 and hydrogen (Desulfovibrionales)
- Phosphate + Acetyl-CoA <-> CoA + Acetylphosphate in the cytosol. acetyl-CoA:phosphate acetyltransferase (EC 2.3.1.8), encoded by sequence_2_723036_724025.
- ATP + Acetate <-> ADP + Acetylphosphate in the cytosol. ATP:acetate phosphotransferase (EC 2.7.2.1), encoded by sequence_2_724194_725384 or sequence_2_725713_726882 or sequence_2_727138_728304.

ammonia assimilation cycle III
- H2O + L-Glutamine -> NH3 + L-Glutamate in the cytosol. L-Glutamine amidohydrolase (EC 3.5.1.38, 3.5.1.2), no gene assigned.
- H2O + D-Glutamine -> NH3 + D-Glutamate in the cytosol. D-Glutamine amidohydrolase (EC 3.5.1.38, 3.5.1.2), no gene assigned.

L-glutamine degradation I
- H2O + L-Glutamine -> NH3 + L-Glutamate in the cytosol. L-Glutamine amidohydrolase (EC 3.5.1.38, 3.5.1.2), no gene assigned.
- H2O + D-Glutamine -> NH3 + D-Glutamate in the cytosol. D-Glutamine amidohydrolase (EC 3.5.1.38, 3.5.1.2), no gene assigned.

L-glutamate biosynthesis I
- H2O + L-Glutamine -> NH3 + L-Glutamate in the cytosol. L-Glutamine amidohydrolase (EC 3.5.1.38, 3.5.1.2), no gene assigned.
- H2O + D-Glutamine -> NH3 + D-Glutamate in the cytosol. D-Glutamine amidohydrolase (EC 3.5.1.38, 3.5.1.2), no gene assigned.

L-ornithine biosynthesis I
- Acetyl-CoA + L-Glutamate -> H+ + CoA + N-Acetyl-L-glutamate in the cytosol. Acetyl-CoA:L-glutamate N-acetyltransferase (EC 2.3.1.1), encoded by sequence_2_605575_606939.

trans-4-hydroxy-L-proline degradation II
- H2O + NADP + 2,5-Dioxopentanoate <-> 2 H+ + NADPH + 2-Oxoglutarate in the cytosol. 2,5-dioxopentanoate:NADP+ 5-oxidoreductase (EC 1.2.1.3, 1.1.1.70), encoded by sequence_1_340831_343410.

L-arabinose degradation III
- H2O + NADP + 2,5-Dioxopentanoate <-> 2 H+ + NADPH + 2-Oxoglutarate in the cytosol. 2,5-dioxopentanoate:NADP+ 5-oxidoreductase (EC 1.2.1.3, 1.1.1.70), encoded by sequence_1_340831_343410.

D-galacturonate degradation II
- H2O + NADP + 2,5-Dioxopentanoate <-> 2 H+ + NADPH + 2-Oxoglutarate in the cytosol. 2,5-dioxopentanoate:NADP+ 5-oxidoreductase (EC 1.2.1.3, 1.1.1.70), encoded by sequence_1_340831_343410.

D-galactarate degradation II
- H2O + NADP + 2,5-Dioxopentanoate <-> 2 H+ + NADPH + 2-Oxoglutarate in the cytosol. 2,5-dioxopentanoate:NADP+ 5-oxidoreductase (EC 1.2.1.3, 1.1.1.70), encoded by sequence_1_340831_343410.

D-glucarate degradation II
- H2O + NADP + 2,5-Dioxopentanoate <-> 2 H+ + NADPH + 2-Oxoglutarate in the cytosol. 2,5-dioxopentanoate:NADP+ 5-oxidoreductase (EC 1.2.1.3, 1.1.1.70), encoded by sequence_1_340831_343410.

D-glucuronate degradation II
- H2O + NADP + 2,5-Dioxopentanoate <-> 2 H+ + NADPH + 2-Oxoglutarate in the cytosol. 2,5-dioxopentanoate:NADP+ 5-oxidoreductase (EC 1.2.1.3, 1.1.1.70), encoded by sequence_1_340831_343410.

L-lyxonate degradation
- H2O + NADP + 2,5-Dioxopentanoate <-> 2 H+ + NADPH + 2-Oxoglutarate in the cytosol. 2,5-dioxopentanoate:NADP+ 5-oxidoreductase (EC 1.2.1.3, 1.1.1.70), encoded by sequence_1_340831_343410.

D-xylose degradation V
- H2O + NADP + 2,5-Dioxopentanoate <-> 2 H+ + NADPH + 2-Oxoglutarate in the cytosol. 2,5-dioxopentanoate:NADP+ 5-oxidoreductase (EC 1.2.1.3, 1.1.1.70), encoded by sequence_1_340831_343410.

oxalate degradation IV
- 2 H+ + O2 + Oxalate -> 2 CO2 + H2O2 in the cytosol. oxalate:oxygen oxidoreductase (EC 1.2.3.4), encoded by sequence_2_408551_410275.

purine nucleobases degradation I (anaerobic)
- ATP + Acetate <-> ADP + Acetylphosphate in the cytosol. ATP:acetate phosphotransferase (EC 2.7.2.1), encoded by sequence_2_724194_725384 or sequence_2_725713_726882 or sequence_2_727138_728304.
- H2O + 5-10-Methenyltetrahydrofolate <-> H+ + 10-Formyltetrahydrofolate in the cytosol. 5,10-Methenyltetrahydrofolate 5-hydrolase(decyclizing) (EC 3.5.4.9), encoded by sequence_1_767460_768293.

glycine degradation (Stickland reaction)
- ATP + Acetate <-> ADP + Acetylphosphate in the cytosol. ATP:acetate phosphotransferase (EC 2.7.2.1), encoded by sequence_2_724194_725384 or sequence_2_725713_726882 or sequence_2_727138_728304.

glycine biosynthesis III
- L-Alanine + Glyoxalate -> Pyruvate + Glycine in the cytosol. L-Alanine:glyoxylate aminotransferase (EC 2.6.1.44), encoded by sequence_2_520708_521841.

L-alanine degradation I
- L-Alanine <-> D-Alanine in the cytosol. alanine racemase (EC 5.1.1.10, 5.1.1.1), encoded by sequence_2_206031_207101.

ansatrienin biosynthesis
- L-Alanine <-> D-Alanine in the cytosol. alanine racemase (EC 5.1.1.10, 5.1.1.1), encoded by sequence_2_206031_207101.

PWY-8072
- L-Alanine <-> D-Alanine in the cytosol. alanine racemase (EC 5.1.1.10, 5.1.1.1), encoded by sequence_2_206031_207101.

UDP-N-acetyl-D-galactosamine biosynthesis I
- UDP-N-acetylglucosamine <-> UDP-N-acetyl-D-galactosamine in the cytosol. UDP-N-acetyl-D-glucosamine 4-epimerase (EC 5.1.3.7), encoded by sequence_2_691409_692401.

teichuronic acid biosynthesis (B. subtilis 168)
- UDP-N-acetylglucosamine <-> UDP-N-acetyl-D-galactosamine in the cytosol. UDP-N-acetyl-D-glucosamine 4-epimerase (EC 5.1.3.7), encoded by sequence_2_691409_692401.

L-homoserine biosynthesis
- ATP + L-Aspartate <-> ADP + 4-Phospho-L-aspartate in the cytosol. ATP:L-aspartate 4-phosphotransferase (EC 2.7.2.4), encoded by sequence_2_980513_981700.
- Phosphate + NADP + L-Aspartate4-semialdehyde <-> H+ + NADPH + 4-Phospho-L-aspartate in the cytosol. L-Aspartate-4-semialdehyde:NADP+ oxidoreductase (phosphorylating) (EC 1.2.1.11), encoded by sequence_2_1149860_1150837.

ectoine biosynthesis
- ATP + L-Aspartate <-> ADP + 4-Phospho-L-aspartate in the cytosol. ATP:L-aspartate 4-phosphotransferase (EC 2.7.2.4), encoded by sequence_2_980513_981700.
- Phosphate + NADP + L-Aspartate4-semialdehyde <-> H+ + NADPH + 4-Phospho-L-aspartate in the cytosol. L-Aspartate-4-semialdehyde:NADP+ oxidoreductase (phosphorylating) (EC 1.2.1.11), encoded by sequence_2_1149860_1150837.

spermidine biosynthesis II
- ATP + L-Aspartate <-> ADP + 4-Phospho-L-aspartate in the cytosol. ATP:L-aspartate 4-phosphotransferase (EC 2.7.2.4), encoded by sequence_2_980513_981700.
- Phosphate + NADP + L-Aspartate4-semialdehyde <-> H+ + NADPH + 4-Phospho-L-aspartate in the cytosol. L-Aspartate-4-semialdehyde:NADP+ oxidoreductase (phosphorylating) (EC 1.2.1.11), encoded by sequence_2_1149860_1150837.

norspermidine biosynthesis
- ATP + L-Aspartate <-> ADP + 4-Phospho-L-aspartate in the cytosol. ATP:L-aspartate 4-phosphotransferase (EC 2.7.2.4), encoded by sequence_2_980513_981700.
- Phosphate + NADP + L-Aspartate4-semialdehyde <-> H+ + NADPH + 4-Phospho-L-aspartate in the cytosol. L-Aspartate-4-semialdehyde:NADP+ oxidoreductase (phosphorylating) (EC 1.2.1.11), encoded by sequence_2_1149860_1150837.

grixazone biosynthesis
- ATP + L-Aspartate <-> ADP + 4-Phospho-L-aspartate in the cytosol. ATP:L-aspartate 4-phosphotransferase (EC 2.7.2.4), encoded by sequence_2_980513_981700.
- Phosphate + NADP + L-Aspartate4-semialdehyde <-> H+ + NADPH + 4-Phospho-L-aspartate in the cytosol. L-Aspartate-4-semialdehyde:NADP+ oxidoreductase (phosphorylating) (EC 1.2.1.11), encoded by sequence_2_1149860_1150837.

L-methionine biosynthesis IV
- ATP + L-Aspartate <-> ADP + 4-Phospho-L-aspartate in the cytosol. ATP:L-aspartate 4-phosphotransferase (EC 2.7.2.4), encoded by sequence_2_980513_981700.
- Phosphate + NADP + L-Aspartate4-semialdehyde <-> H+ + NADPH + 4-Phospho-L-aspartate in the cytosol. L-Aspartate-4-semialdehyde:NADP+ oxidoreductase (phosphorylating) (EC 1.2.1.11), encoded by sequence_2_1149860_1150837.

platensimycin biosynthesis
- ATP + L-Aspartate <-> ADP + 4-Phospho-L-aspartate in the cytosol. ATP:L-aspartate 4-phosphotransferase (EC 2.7.2.4), encoded by sequence_2_980513_981700.
- Phosphate + NADP + L-Aspartate4-semialdehyde <-> H+ + NADPH + 4-Phospho-L-aspartate in the cytosol. L-Aspartate-4-semialdehyde:NADP+ oxidoreductase (phosphorylating) (EC 1.2.1.11), encoded by sequence_2_1149860_1150837.

cremeomycin biosynthesis
- ATP + L-Aspartate <-> ADP + 4-Phospho-L-aspartate in the cytosol. ATP:L-aspartate 4-phosphotransferase (EC 2.7.2.4), encoded by sequence_2_980513_981700.
- Phosphate + NADP + L-Aspartate4-semialdehyde <-> H+ + NADPH + 4-Phospho-L-aspartate in the cytosol. L-Aspartate-4-semialdehyde:NADP+ oxidoreductase (phosphorylating) (EC 1.2.1.11), encoded by sequence_2_1149860_1150837.

PWY-6559-2
- ATP + L-Aspartate <-> ADP + 4-Phospho-L-aspartate in the cytosol. ATP:L-aspartate 4-phosphotransferase (EC 2.7.2.4), encoded by sequence_2_980513_981700.
- Phosphate + NADP + L-Aspartate4-semialdehyde <-> H+ + NADPH + 4-Phospho-L-aspartate in the cytosol. L-Aspartate-4-semialdehyde:NADP+ oxidoreductase (phosphorylating) (EC 1.2.1.11), encoded by sequence_2_1149860_1150837.

THRBIOSYN-GS
- ATP + L-Aspartate <-> ADP + 4-Phospho-L-aspartate in the cytosol. ATP:L-aspartate 4-phosphotransferase (EC 2.7.2.4), encoded by sequence_2_980513_981700.
- Phosphate + NADP + L-Aspartate4-semialdehyde <-> H+ + NADPH + 4-Phospho-L-aspartate in the cytosol. L-Aspartate-4-semialdehyde:NADP+ oxidoreductase (phosphorylating) (EC 1.2.1.11), encoded by sequence_2_1149860_1150837.

L-asparagine biosynthesis I
- ATP + NH3 + L-Aspartate -> PPi + 2 H+ + AMP + L-Asparagine in the cytosol. L-Aspartate:ammonia ligase (AMP-forming) (EC 6.3.5.4), encoded by sequence_2_1142337_1140667.
- H2O + ATP + L-Glutamine + L-Aspartate -> PPi + 2 H+ + AMP + L-Glutamate + L-Asparagine in the cytosol. L-aspartate:L-glutamine amido-ligase (AMP-forming) (EC 6.3.5.4), encoded by sequence_2_1142337_1140667.

L-asparagine biosynthesis II
- ATP + NH3 + L-Aspartate -> PPi + 2 H+ + AMP + L-Asparagine in the cytosol. L-Aspartate:ammonia ligase (AMP-forming) (EC 6.3.5.4), encoded by sequence_2_1142337_1140667.

CMP phosphorylation
- H+ + ATP + CMP -> ADP + CDP in the cytosol. ATP:CMP phosphotransferase (EC 2.7.4.22, 2.7.4.14, 2.7.4.5), encoded by sequence_1_752845_753537.
- H+ + ATP + dCMP <-> ADP + dCDP in the cytosol. ATP:dCMP phosphotransferase (EC 2.7.4.22, 2.7.4.14, 2.7.4.5), encoded by sequence_1_752845_753537.

L-tryptophan biosynthesis
- L-Serine + indol -> H2O + L-Tryptophan in the cytosol. L-serine hydro-lyase (adding indole; L-tryptophan-forming) (EC 4.2.1.122), encoded by sequence_2_468310_469443.

TRPSYN-PWY2
- L-Serine + indol -> H2O + L-Tryptophan in the cytosol. L-serine hydro-lyase (adding indole; L-tryptophan-forming) (EC 4.2.1.122), encoded by sequence_2_468310_469443.

L-tyrosine degradation II
- 2-Oxoglutarate + L-Tryptophan <-> L-Glutamate + Indolepyruvate in the cytosol. L-Tryptophan:2-oxoglutarate aminotransferase (EC 2.6.1.1, 2.6.1.57, 2.6.1.27), encoded by sequence_1_387799_389001.
- 2-Oxoglutarate + 5-Hydroxy-L-tryptophan <-> L-Glutamate + 5-Hydroxyindolepyruvate in the cytosol. 5-Hydroxy-L-tryptophan:2-oxoglutarate aminotransferase (EC 2.6.1.1, 2.6.1.57, 2.6.1.27), encoded by sequence_1_387799_389001.

4-hydroxyphenylpyruvate biosynthesis
- 2-Oxoglutarate + L-Tryptophan <-> L-Glutamate + Indolepyruvate in the cytosol. L-Tryptophan:2-oxoglutarate aminotransferase (EC 2.6.1.1, 2.6.1.57, 2.6.1.27), encoded by sequence_1_387799_389001.
- 2-Oxoglutarate + 5-Hydroxy-L-tryptophan <-> L-Glutamate + 5-Hydroxyindolepyruvate in the cytosol. 5-Hydroxy-L-tryptophan:2-oxoglutarate aminotransferase (EC 2.6.1.1, 2.6.1.57, 2.6.1.27), encoded by sequence_1_387799_389001.

L-tyrosine degradation IV (to 4-methylphenol)
- 2-Oxoglutarate + L-Tryptophan <-> L-Glutamate + Indolepyruvate in the cytosol. L-Tryptophan:2-oxoglutarate aminotransferase (EC 2.6.1.1, 2.6.1.57, 2.6.1.27), encoded by sequence_1_387799_389001.
- 2-Oxoglutarate + 5-Hydroxy-L-tryptophan <-> L-Glutamate + 5-Hydroxyindolepyruvate in the cytosol. 5-Hydroxy-L-tryptophan:2-oxoglutarate aminotransferase (EC 2.6.1.1, 2.6.1.57, 2.6.1.27), encoded by sequence_1_387799_389001.

L-tyrosine degradation V (Stickland reaction)
- 2-Oxoglutarate + L-Tryptophan <-> L-Glutamate + Indolepyruvate in the cytosol. L-Tryptophan:2-oxoglutarate aminotransferase (EC 2.6.1.1, 2.6.1.57, 2.6.1.27), encoded by sequence_1_387799_389001.
- 2-Oxoglutarate + 5-Hydroxy-L-tryptophan <-> L-Glutamate + 5-Hydroxyindolepyruvate in the cytosol. 5-Hydroxy-L-tryptophan:2-oxoglutarate aminotransferase (EC 2.6.1.1, 2.6.1.57, 2.6.1.27), encoded by sequence_1_387799_389001.

indole-3-acetate biosynthesis VI (bacteria)
- 2-Oxoglutarate + L-Tryptophan <-> L-Glutamate + Indolepyruvate in the cytosol. L-Tryptophan:2-oxoglutarate aminotransferase (EC 2.6.1.1, 2.6.1.57, 2.6.1.27), encoded by sequence_1_387799_389001.
- 2-Oxoglutarate + 5-Hydroxy-L-tryptophan <-> L-Glutamate + 5-Hydroxyindolepyruvate in the cytosol. 5-Hydroxy-L-tryptophan:2-oxoglutarate aminotransferase (EC 2.6.1.1, 2.6.1.57, 2.6.1.27), encoded by sequence_1_387799_389001.

L-tryptophan degradation IV (via indole-3-lactate)
- 2-Oxoglutarate + L-Tryptophan <-> L-Glutamate + Indolepyruvate in the cytosol. L-Tryptophan:2-oxoglutarate aminotransferase (EC 2.6.1.1, 2.6.1.57, 2.6.1.27), encoded by sequence_1_387799_389001.
- 2-Oxoglutarate + 5-Hydroxy-L-tryptophan <-> L-Glutamate + 5-Hydroxyindolepyruvate in the cytosol. 5-Hydroxy-L-tryptophan:2-oxoglutarate aminotransferase (EC 2.6.1.1, 2.6.1.57, 2.6.1.27), encoded by sequence_1_387799_389001.

L-tyrosine degradation I
- 2-Oxoglutarate + L-Tryptophan <-> L-Glutamate + Indolepyruvate in the cytosol. L-Tryptophan:2-oxoglutarate aminotransferase (EC 2.6.1.1, 2.6.1.57, 2.6.1.27), encoded by sequence_1_387799_389001.
- 2-Oxoglutarate + 5-Hydroxy-L-tryptophan <-> L-Glutamate + 5-Hydroxyindolepyruvate in the cytosol. 5-Hydroxy-L-tryptophan:2-oxoglutarate aminotransferase (EC 2.6.1.1, 2.6.1.57, 2.6.1.27), encoded by sequence_1_387799_389001.

PWY-8017-2
- 2-Oxoglutarate + L-Tryptophan <-> L-Glutamate + Indolepyruvate in the cytosol. L-Tryptophan:2-oxoglutarate aminotransferase (EC 2.6.1.1, 2.6.1.57, 2.6.1.27), encoded by sequence_1_387799_389001.
- 2-Oxoglutarate + 5-Hydroxy-L-tryptophan <-> L-Glutamate + 5-Hydroxyindolepyruvate in the cytosol. 5-Hydroxy-L-tryptophan:2-oxoglutarate aminotransferase (EC 2.6.1.1, 2.6.1.57, 2.6.1.27), encoded by sequence_1_387799_389001.

L-homophenylalanine biosynthesis
- 2-Oxoglutarate + L-Phenylalanine <-> L-Glutamate + Phenylpyruvate in the cytosol. L-Phenylalanine:2-oxoglutarate aminotransferase (EC 2.6.1.1, 2.6.1.57, 2.6.1.27), encoded by sequence_1_387799_389001.

pyruvate fermentation to lactate
- NAD + L-Lactate <-> H+ + Pyruvate + NADH in the cytosol. (S)-Lactate:NAD+ oxidoreductase (EC 1.1.1.27), encoded by sequence_2_150147_151076.
- NAD + 3-Mercaptolactate <-> H+ + NADH + Mercaptopyruvate in the cytosol. 3-Mercaptolactate:NAD+ oxidoreductase (EC 1.1.1.27), encoded by sequence_2_150147_151076.

PWY-8086-GS
- NAD + L-Lactate <-> H+ + Pyruvate + NADH in the cytosol. (S)-Lactate:NAD+ oxidoreductase (EC 1.1.1.27), encoded by sequence_2_150147_151076.
- NAD + 3-Mercaptolactate <-> H+ + NADH + Mercaptopyruvate in the cytosol. 3-Mercaptolactate:NAD+ oxidoreductase (EC 1.1.1.27), encoded by sequence_2_150147_151076.

jadomycin biosynthesis
- ATP + Acetyl-CoA + H2CO3 -> Phosphate + H+ + ADP + Malonyl-CoA in the cytosol. Acetyl-CoA:carbon-dioxide ligase (ADP-forming) (EC 6.4.1.2), encoded by sequence_2_854931_855764 and sequence_2_855797_856723.

urea degradation I
- ATP + H2CO3 + Urea -> Phosphate + H+ + ADP + Allophanate in the cytosol. Urea:carbon-dioxide ligase (ADP-forming) (EC 6.3.4.6, 3.5.1.45), encoded by sequence_2_478127_481270.
- H2O + ATP + CO2 + Urea -> Phosphate + 2 H+ + ADP + Allophanate in the cytosol. Urea carboxylase (EC 6.3.4.6, 3.5.1.45), encoded by sequence_2_478127_481270.

CDP-diacylglycerol biosynthesis II
- H+ + NADH + Glycerone-phosphate -> NAD + Glycerol-3-phosphate in the cytosol. sn-Glycerol-3-phosphate:NAD+ 2-oxidoreductase (EC 1.1.1.94), encoded by sequence_2_1154378_1153395.
- H+ + NADPH + Glycerone-phosphate -> NADP + Glycerol-3-phosphate in the cytosol. sn-Glycerol-3-phosphate:NADP+ 2-oxidoreductase (EC 1.1.1.94), encoded by sequence_2_1154378_1153395.

CDP-diacylglycerol biosynthesis I
- H+ + NADH + Glycerone-phosphate -> NAD + Glycerol-3-phosphate in the cytosol. sn-Glycerol-3-phosphate:NAD+ 2-oxidoreductase (EC 1.1.1.94), encoded by sequence_2_1154378_1153395.
- H+ + NADPH + Glycerone-phosphate -> NADP + Glycerol-3-phosphate in the cytosol. sn-Glycerol-3-phosphate:NADP+ 2-oxidoreductase (EC 1.1.1.94), encoded by sequence_2_1154378_1153395.

CDP-diacylglycerol biosynthesis III
- H+ + NADH + Glycerone-phosphate -> NAD + Glycerol-3-phosphate in the cytosol. sn-Glycerol-3-phosphate:NAD+ 2-oxidoreductase (EC 1.1.1.94), encoded by sequence_2_1154378_1153395.
- H+ + NADPH + Glycerone-phosphate -> NADP + Glycerol-3-phosphate in the cytosol. sn-Glycerol-3-phosphate:NADP+ 2-oxidoreductase (EC 1.1.1.94), encoded by sequence_2_1154378_1153395.

L-cysteine degradation III
- 2-Oxoglutarate + L-Cysteine <-> L-Glutamate + Mercaptopyruvate in the cytosol. L-Cysteine:2-oxoglutarate aminotransferase (EC 2.6.1.1), encoded by sequence_1_387799_389001.

PWY3
- H2O + Cys-Gly -> Glycine + L-Cysteine in the cytosol. L-cysteinylglycine dipeptidase (EC 3.4.13.18), encoded by sequence_2_533892_535280.

putrescine degradation I
- 2 H+ + NADH + beta-Alanine <-> H2O + NAD + 3-Aminopropanal in the cytosol. 3-aminopropanal:NAD+ oxidoreductase (EC 1.2.1.3, 1.1.1.70), encoded by sequence_1_340831_343410.
- H2O + NAD + 4-Aminobutanal -> 2 H+ + NADH + GABA in the cytosol. 4-aminobutanal:NAD+ 1-oxidoreductase (EC 1.2.1.3, 1.1.1.70), encoded by sequence_1_340831_343410.

L-lysine degradation I
- 2 H+ + NADH + beta-Alanine <-> H2O + NAD + 3-Aminopropanal in the cytosol. 3-aminopropanal:NAD+ oxidoreductase (EC 1.2.1.3, 1.1.1.70), encoded by sequence_1_340831_343410.
- H2O + NAD + 4-Aminobutanal -> 2 H+ + NADH + GABA in the cytosol. 4-aminobutanal:NAD+ 1-oxidoreductase (EC 1.2.1.3, 1.1.1.70), encoded by sequence_1_340831_343410.

putrescine degradation IV
- 2 H+ + NADH + beta-Alanine <-> H2O + NAD + 3-Aminopropanal in the cytosol. 3-aminopropanal:NAD+ oxidoreductase (EC 1.2.1.3, 1.1.1.70), encoded by sequence_1_340831_343410.
- H2O + NAD + 4-Aminobutanal -> 2 H+ + NADH + GABA in the cytosol. 4-aminobutanal:NAD+ 1-oxidoreductase (EC 1.2.1.3, 1.1.1.70), encoded by sequence_1_340831_343410.